A KEGG organism pathway
Organism: Leuconostoc mesenteroides subsp. mesenteroides J18 (Prokaryotes > Bacteria > Bacilli > Leuconostoc)
Genes are placed on KEGG's reference pathway by orthology. The organism may not use every step.

## Reactions
* L-Methionine => S-Adenosyl-L-methionine. Orthophosphate + Diphosphate + S-Adenosyl-L-methionine <=> ATP + L-Methionine + H2O (R00177, EC 2.5.1.6). Catalysed by S-adenosylmethionine synthetase: MI1_07330.
* cis-beta-D-Glucosyl-2-hydroxycinnamate => cis-2-Hydroxycinnamate. cis-beta-D-Glucosyl-2-hydroxycinnamate + H2O <=> cis-2-Hydroxycinnamate + D-Glucose (R04998, EC 3.2.1.21). Catalysed by beta-glucosidase: MI1_04060.

Name of this pathway: Biosynthesis of various plant secondary metabolites - Leuconostoc mesenteroides subsp. mesenteroides J18
KEGG pathway lmm00999
Class: Metabolism > Biosynthesis of other secondary metabolites
